Lysine biosynthesis in Dorea longicatena 2 (metagenomic species pangenome msp_0530)
Subsystem of Gut microbiome atlas model msp_0530, a genome-scale metabolic model of Dorea longicatena 2 (metagenomic species pangenome msp_0530). It holds 13 reactions.
The model file names no subsystems; reactions are grouped by the subsystem or pathway that their identifiers have in BiGG, VMH, KEGG or MetaCyc, so a group may be only a fragment of its pathway.

- H2O + Acetyl-CoA + 2-Oxoglutarate => CoA + H+ + Homocitrate in the cytosol. 2-Hydroxybutane-1,2,4-tricarboxylate 2-oxoglutarate-lyase (EC 2.3.3.14, 4.1.3.21), no gene assigned.
- 2-Oxoglutarate + L-2-Aminoadipate <=> L-Glutamate + 2-Oxoadipate in the cytosol. L-2-Aminoadipate:2-oxoglutarate aminotransferase (EC 2.6.1.39), no gene assigned.
- 2-Oxoglutarate + N-acetyl-LL-2,6-diaminopimelate <=> L-Glutamate + L-2-Acetamido-6-oxopimelate in the cytosol. Acetyl-L,L-diaminopimelate aminotransferase (EC 2.6.1.-), no gene assigned.
- 2-Oxoglutarate + N-Succinyl-L-2,6-diaminopimelate <=> L-Glutamate + N-Succinyl-L-2-amino-6-oxopimelate in the cytosol. N-Succinyl-L-2,6-diaminoheptanedioate:2-ocoglytarate (EC 2.6.1.17), no gene assigned.
- H2O + Acetyl-CoA + tetrahydrodipicolinate <=> CoA + L-2-Acetamido-6-oxopimelate in the cytosol. Acetyl-CoA:L-2,3,4,5-tetrahydrodipicolinate N2-acetyltransferase (EC 2.3.1.89), no gene assigned.
- H2O + N-acetyl-LL-2,6-diaminopimelate => Acetate + LL-2,6-Diaminopimelate in the cytosol. N6-Acetyl-LL-2,6-diaminoheptanedioate amidohydrolase (EC 3.5.1.47), no gene assigned.
- LL-2,6-Diaminopimelate <=> meso-2,6-Diaminopimelate in the cytosol. LL-2,6-Diaminoheptanedioate 2-epimerase (EC 5.1.1.7), no gene assigned.
- H+ + meso-2,6-Diaminopimelate => CO2 + L-Lysine in the cytosol. meso-2,6-Diaminoheptanedioate carboxy-lyase (EC 4.1.1.20), no gene assigned.
- ATP + meso-2,6-Diaminopimelate + UDP-N-acetylmuramoyl-L-alanyl-D-glutamate => ADP + Phosphate + H+ + UDP-N-acetylmuramoyl-L-alanyl-D-gamma-glutamyl-meso-2-6-diaminopimelate in the cytosol. UDP-N-acetylmuramoyl-L-alanyl-D-glutamate:meso-2,6- (EC 6.3.2.13), no gene assigned.
- ATP + Ala-Ala + UDP-N-acetylmuramoyl-L-alanyl-D-gamma-glutamyl-meso-2-6-diaminopimelate => ADP + Phosphate + H+ + UDP-N-acetylmuramoyl-L-alanyl-D-glutamyl-6-carboxy-L-lysyl-D-alanyl- D-alanine in the cytosol. UDP-N-acetylmuramoyl-L-alanyl-D-glutamyl-meso-2,6- (EC 6.3.2.10, 6.3.2.15), no gene assigned.
- 2-Oxoglutarate + LL-2,6-Diaminopimelate => H2O + L-Glutamate + H+ + tetrahydrodipicolinate in the cytosol. LL-2,6-diaminoheptanedioate:2-oxoglutarate aminotransferase (EC 2.6.1.83), no gene assigned.
- NAD + tetrahydrodipicolinate <=> NADH + H+ + Dihydrodipicolinate in the cytosol. 2,3,4,5-Tetrahydrodipicolinate:NAD+ oxidoreductase (EC 1.3.1.26), no gene assigned.
- NADP + tetrahydrodipicolinate <=> NADPH + H+ + Dihydrodipicolinate in the cytosol. 2,3,4,5-Tetrahydrodipicolinate:NADP+ oxidoreductase (EC 1.3.1.26), no gene assigned.